Lachnobacterium_bovis_C6A12_[LacbovC6A12_FD]-draft (thh32/MiMiC2): homocysteine and cysteine interconversion
Organism: Lachnobacterium bovis C6A12
22 reactions and 4 genes.

1. L-Cystine L-Cysteine-lyase (deaminating) (rxn01735_c0), EC 4.4.1.1, 4.2.1.15
   H2O + L-Cystine ⇌ Pyruvate + NH3 + Thiocysteine  (cytosol)
   Genes: scaffold00004_4222_5481 or scaffold00005_140990_142069 or scaffold00005_142171_143316

2. O3-Acetyl-L-serine acetate-lyase (adding hydrogen sulfide) (rxn02246_c0), EC 2.5.1.48
   O-Acetyl-L-serine + H2S2O3 ⇌ H+ + Acetate + S-sulfocysteine  (cytosol)
   Genes: scaffold00004_4207_5475 or scaffold00005_140990_142069

3. O-Acetyl-L-homoserine succinate-lyase (adding cysteine) (rxn02302_c0), EC 2.5.1.48
   O-Acetyl-L-homoserine + L-Cysteine ⇌ H+ + Acetate + Cystathionine  (cytosol)
   Genes: scaffold00004_4207_5475 or scaffold00005_140990_142069

4. O-Acetylhomoserine succinate-lyase (adding cysteine) (rxn03382_c0), EC 2.5.1.48
   Selenocysteine + O-Acetylhomoserine ⇌ H+ + Acetate + Selenocystathionine  (cytosol)
   Genes: scaffold00004_4207_5475 or scaffold00005_140990_142069

5. Selenocystathionine Lysteine-lyase (deaminating) (rxn03374_c0), EC 4.4.1.1, 4.2.1.15
   H2O + Selenocystathionine ⇌ NH3 + 2-Oxobutyrate + Selenocysteine  (cytosol)
   Genes: scaffold00004_4222_5481 or scaffold00005_140990_142069

6. Selenomethionine methanethiol-lyase (deaminating) (rxn03263_c0), EC 4.4.1.1, 4.2.1.15
   H2O + Selenomethionine ⇌ NH3 + 2-Oxobutyrate + Methaneselenol  (cytosol)
   Genes: scaffold00004_4222_5481 or scaffold00005_140990_142069

7. O4-succinyl-L-homoserine:L-selenocysteine Se-(3-amino-3-carboxypropyl)transferase (rxn03383_c0), EC 2.5.1.48
   Selenocysteine + O-Succinylhomoserine ⇌ H+ + Succinate + Selenocystathionine  (cytosol)
   Genes: scaffold00004_4207_5475 or scaffold00005_140990_142069

8. O-Succinyl-L-homoserine succinate-lyase (adding cysteine) (rxn01816_c0), EC 2.5.1.48
   H+ + Succinate + Cystathionine ⇌ L-Cysteine + O-Succinyl-L-homoserine  (cytosol)
   Genes: scaffold00004_4207_5475 or scaffold00005_140990_142069

9. L-Cysteine hydrogen-sulfide-lyase (deaminating; pyruvate-forming) (rxn00566_c0), EC 4.4.1.1, 4.2.1.15
   H2O + L-Cysteine → H+ + Pyruvate + NH3 + H2S  (cytosol)
   Genes: scaffold00004_4222_5481 or scaffold00005_140990_142069 or scaffold00005_142171_143316

10. O4-succinyl-L-homoserine:hydrogen sulfide S-(3-amino-3-carboxypropyl)transferase (rxn05957_c0), EC 2.5.1.48
   H2S + O-Succinyl-L-homoserine ⇌ Homocysteine + Succinate  (cytosol)
   Genes: scaffold00004_4207_5475 or scaffold00005_140990_142069

11. O-succinylhomoserine lyase (methanethiol) (rxn09948_c0), EC 2.5.1.48
   MTTL + O-Succinyl-L-homoserine ⇌ H+ + L-Methionine + Succinate  (cytosol)
   Genes: scaffold00004_4207_5475 or scaffold00005_140990_142069

12. O-Succinyl-L-homoserine succinate-lyase (adding cysteine) (rxn15395_c0), EC 2.5.1.48
   L-Cysteine + O-Succinyl-L-homoserine ⇌ H+ + Succinate + (2R)-2-azaniumyl-4-{[(2R)-2-azaniumyl-2-carboxylatoethyl]sulfanyl}butanoate  (cytosol)
   Genes: scaffold00004_4207_5475 or scaffold00005_140990_142069

13. L-cystathionine L-homocysteine-lyase (deaminating; pyruvate-forming) (rxn15166_c0), EC 4.4.1.13, 4.4.1.6, 4.4.1.8
   H2O + (2R)-2-azaniumyl-4-{[(2R)-2-azaniumyl-2-carboxylatoethyl]sulfanyl}butanoate → Pyruvate + NH3 + Homocysteine  (cytosol)
   Genes: scaffold00005_142171_143316

14. O-Succinyl-L-homoserine succinate-lyase (deaminating; 2-oxobutanoate-forming) (rxn00740_c0), EC 2.5.1.48
   H2O + O-Succinyl-L-homoserine → H+ + NH3 + 2-Oxobutyrate + Succinate  (cytosol)
   Genes: scaffold00004_4207_5475 or scaffold00005_140990_142069

15. Selenocystathionine L-homocysteine-lyase (deaminating) (rxn03379_c0), EC 4.4.1.13, 4.4.1.6, 4.4.1.8
   H2O + Selenocystathionine → Pyruvate + NH3 + Selenohomocysteine  (cytosol)
   Genes: scaffold00005_142171_143316

16. O-phosphorylhomoserine:selenocysteine Se-(3-amino-3-carboxypropyl)transferase (rxn06820_c0), EC 2.5.1.48
   Selenocysteine + O-Phosphorylhomoserine ⇌ Phosphate + H+ + Selenocystathionine  (cytosol)
   Genes: scaffold00004_4207_5475 or scaffold00005_140990_142069

17. O-phosphorylhomoserine:selenocysteine Se-(3-amino-3-carboxypropyl)transferase (rxn15500_c0), EC 2.5.1.48
   Selenocysteine + O-Phospho-L-homoserine → Phosphate + Selenocystathionine  (cytosol)
   Genes: scaffold00004_4207_5475 or scaffold00005_140990_142069

18. L-cystathionine cysteine-lyase (deaminating; 2-oxobutanoate-forming) (rxn00742_c0), EC 4.4.1.1, 4.2.1.15
   H2O + Cystathionine → NH3 + 2-Oxobutyrate + L-Cysteine  (cytosol)
   Genes: scaffold00004_4222_5481 or scaffold00005_140990_142069

19. Cystathionine L-homocysteine-lyase (deaminating) (rxn00950_c0), EC 4.4.1.13, 4.4.1.6, 4.4.1.8
   H2O + Cystathionine → Pyruvate + NH3 + Homocysteine  (cytosol)
   Genes: scaffold00005_142171_143316

20. S-Alkyl-L-cysteine alkylthiol-lyase (deaminating) (rxn06282_c0), EC 4.4.1.13, 4.4.1.6, 4.4.1.8
   H2O + H+ + S-Alkyl-L-cysteine → Pyruvate + NH3 + Alkyl thiol  (cytosol)
   Genes: scaffold00005_142171_143316

21. RS-CH2-CH(NH3+)COO- thiol-lyase (deaminating) (rxn06404_c0), EC 4.4.1.13, 4.4.1.6, 4.4.1.8
   H2O + H+ + S-Aryl-L-cysteine → Pyruvate + NH3 + RSH  (cytosol)
   Genes: scaffold00005_142171_143316

22. 2-Aminobut-2-enoate aminohydrolase (spontaneous) (rxn14167_c0), EC 4.4.1.1, 4.2.1.15
   H2O + 2-Aminobut-2-enoate → NH3 + 2-Oxobutyrate  (cytosol)
   Genes: scaffold00004_4222_5481 or scaffold00005_140990_142069

Genes: scaffold00004_4222_5481, scaffold00005_140990_142069, scaffold00005_142171_143316, scaffold00004_4207_5475